Cardiolipin Biosynthesis CL(i-12:0/i-24:0/i-14:0/a-15:0) (SMP0054760, PW055668)

Organism: Homo sapiens
Category: Disease

Summary:
Cardiolipin (CL) is an important component of the inner mitochondrial membrane where it constitutes about 20% of the total lipid composition. It is essential for the optimal function of numerous enzymes that are involved in mitochondrial energy metabolism. (Wikipedia) Cardiolipin biosynthesis occurs mainly in the mitochondria, but there also exists an alternative synthesis route for CDP-diacylglycerol that takes place in the endoplasmic reticulum. This second route may supplement this pathway. All membrane-localized enzymes are coloured dark green in the image. First, dihydroxyacetone phosphate (or glycerone phosphate) from glycolysis is used by the cytosolic enzyme glycerol-3-phosphate dehydrogenase [NAD(+)] to synthesize sn-glycerol 3-phosphate. Second, the mitochondrial outer membrane enzyme glycerol-3-phosphate acyltransferase esterifies an acyl-group to the sn-1 position of sn-glycerol 3-phosphate to form 1-acyl-sn-glycerol 3-phosphate (lysophosphatidic acid or LPA). Third, the enzyme 1-acyl-sn-glycerol-3-phosphate acyltransferase converts LPA into phosphatidic acid (PA or 1,2-diacyl-sn-glycerol 3-phosphate) by esterifying an acyl-group to the sn-2 position of the glycerol backbone. PA is then transferred to the inner mitochondrial membrane to continue cardiolipin synthesis. Fourth, magnesium-dependent phosphatidate cytidylyltransferase catalyzes the conversion of PA into CDP-diacylglycerol. Fifth, CDP-diacylglycerol--glycerol-3-phosphate 3-phosphatidyltransferase synthesizes phosphatidylglycerophosphate (PGP). Sixth, phosphatidylglycerophosphatase and protein-tyrosine phosphatase dephosphorylates PGP to form phosphatidylglycerol (PG). Last, cardiolipin synthase catalyzes the synthesis of cardiolipin by transferring a phosphatidyl group from a second CDP-diacylglycerol to PG. It requires a divalent metal cation cofactor. Newly synthesized cardiolipins undergo remodeling, a process carried out by the enzyme tafazzin. A mutated tafazzin gene disrupts this post-synthetic remodeling and causes Barth syndrome (BTHS), an X-linked human disease (PMID: 16973164). BTHS patients seem to lack acyl specificity and consequently, many potential cardiolipin species can exist (PMID: 16226238).

Proteins:
Phosphatidate cytidylyltransferase 2 (CDS2, O95674); Cardiolipin synthase (CRLS1, Q9UJA2); CDP-diacylglycerol--glycerol-3-phosphate 3-phosphatidyltransferase, mitochondrial (PGS1, Q32NB8); Glycerol-3-phosphate acyltransferase 1, mitochondrial (GPAM, Q9HCL2); Glycerol-3-phosphate dehydrogenase [NAD(+)], cytoplasmic (GPD1, P21695); Phosphatidylglycerophosphatase and protein-tyrosine phosphatase 1 (PTPMT1, Q8WUK0); 1-acyl-sn-glycerol-3-phosphate acyltransferase epsilon (AGPAT5, Q9NUQ2)

Metabolites:
CDP-DG(i-12:0/i-24:0); CDP-DG(i-14:0/a-15:0); CL(i-12:0/i-24:0/i-14:0/a-15:0); Coenzyme A; Cytidine monophosphate; Cytidine triphosphate; Dihydroxyacetone phosphate; Glycerol 3-phosphate; Hydrogen Ion; Isododecanoyl-CoA; Isotetracosanoyl-CoA; LPA(i-12:0/0:0); NAD; NADH; PA(i-12:0/i-24:0); PG(i-12:0/i-24:0); PGP(i-12:0/i-24:0); Phosphate; Pyrophosphate; Water

Reactions:
1. NADH + Dihydroxyacetone phosphate + Hydrogen Ion => NAD + Glycerol 3-phosphate; catalysed by Glycerol-3-phosphate dehydrogenase [NAD(+)], cytoplasmic (GPD1)
2. Isododecanoyl-CoA + Glycerol 3-phosphate => Coenzyme A + LPA(i-12:0/0:0); catalysed by Glycerol-3-phosphate acyltransferase 1, mitochondrial (GPAM)
3. LPA(i-12:0/0:0) + Isotetracosanoyl-CoA => Coenzyme A + PA(i-12:0/i-24:0); catalysed by 1-acyl-sn-glycerol-3-phosphate acyltransferase epsilon (AGPAT5)
4. PA(i-12:0/i-24:0) + Cytidine triphosphate => CDP-DG(i-12:0/i-24:0) + Pyrophosphate; catalysed by Phosphatidate cytidylyltransferase 2 (CDS2); EC 2.7.7.41
5. CDP-DG(i-12:0/i-24:0) + Glycerol 3-phosphate => Cytidine monophosphate + PGP(i-12:0/i-24:0); catalysed by CDP-diacylglycerol--glycerol-3-phosphate 3-phosphatidyltransferase, mitochondrial (PGS1); EC 2.7.8.5
6. Water + PGP(i-12:0/i-24:0) => PG(i-12:0/i-24:0) + Phosphate; catalysed by Phosphatidylglycerophosphatase and protein-tyrosine phosphatase 1 (PTPMT1)
7. PG(i-12:0/i-24:0) + CDP-DG(i-14:0/a-15:0) => Cytidine monophosphate + CL(i-12:0/i-24:0/i-14:0/a-15:0); catalysed by Cardiolipin synthase (CRLS1)

Linked pathways:
Glycolysis via Dihydroxyacetone phosphate

References:
PMID 16678169, PMID 21173190, PMID 22409430, PMID 18238778, PMID 16460752, PMID 24549054, PMID 7772607, PMID 14702039, PMID 17974005